Path2Models BMID000000141061: Propanoate metabolism
Organism: Chlamydia trachomatis serovar A (strain HAR-13 / ATCC VR-571B)
3 reactions and 6 genes.
The model assigns no subsystems; reactions are grouped by the KEGG pathway of their KEGG reaction, so a group may be only a fragment of its pathway. Arrows are two-way because the pipeline did not curate directions.

1. Acetyl-CoA:carbon-dioxide ligase (ADP-forming) (MNXR358_i), EC 6.4.1.2
   H(+) + malonyl-CoA(5-) + ADP + phosphate ⇌ acetyl-CoA(4-) + ATP + bicarbonate  (intracellular)
   Genes: CTA_0130 or CTA_0131 or CTA_0287 or CTA_0315
   KEGG R00742

2. Succinate:CoA ligase (ADP-forming) (MNXR4958_i), EC 6.2.1.4, 6.2.1.5
   ADP + phosphate + succinyl-CoA(5-) ⇌ CoA + succinate(2-) + ATP  (intracellular)
   Genes: CTA_0895 or CTA_0896
   KEGG R00405

3. Succinate:CoA ligase (GDP-forming) (MNXR55927_i), EC 6.2.1.4
   H(+) + CoA + succinate(2-) + GTP ⇌ GDP(2-) + phosphate + succinyl-CoA(5-)  (intracellular)
   Genes: CTA_0895 or CTA_0896
   KEGG R00432

Genes: CTA_0895, CTA_0896, CTA_0130, CTA_0131, CTA_0287, CTA_0315